Glycine and Serine Metabolism in an organism or community that the file does not name
Subsystem of 3D05 (sirno/niche_expansion_data), a genome-scale metabolic model of an organism or community that the file does not name. It holds 9 reactions and 13 genes.
The model file names no subsystems; reactions are grouped by the subsystem or pathway that their identifiers have in BiGG, VMH, KEGG or MetaCyc, so a group may be only a fragment of its pathway.

- NADP+ + D-Serine <-> 2-Aminomalonate semialdehyde + H+ + NADPH in the cytosol. D-serine dehydrogenase, encoded by SEED_fig_53246_47_peg_2986 or SEED_fig_53246_47_peg_3302.
- NADP+ + L-Serine <-> 2-Aminomalonate semialdehyde + H+ + NADPH in the cytosol. L-serine dehydrogenase (EC 1.1.1.276), encoded by SEED_fig_53246_47_peg_2986 or SEED_fig_53246_47_peg_3302 or SEED_fig_53246_47_peg_3969.
- 3-Phospho-D-glycerate + NAD+ -> 3-Phosphohydroxypyruvate + H+ + NADH in the cytosol. Phosphoglycerate dehydrogenase (EC 1.1.1.95), encoded by SEED_fig_53246_47_peg_1723 or SEED_fig_53246_47_peg_3501.
- 3-Phosphohydroxypyruvate + L-Glutamate -> 2-Oxoglutarate + O-Phospho-L-serine in the cytosol. Phosphoserine transaminase (EC 2.6.1.52), encoded by SEED_fig_53246_47_peg_3665.
- H2O + O-Phospho-L-serine -> Phosphate + L-Serine in the cytosol. Phosphoserine phosphatase (L-serine) (EC 3.1.3.3), encoded by SEED_fig_53246_47_peg_1730 or SEED_fig_53246_47_peg_3872.
- L-Serine + 5,6,7,8-Tetrahydrofolate <-> Glycine + H2O + 5,10-Methylenetetrahydrofolate in the cytosol. Glycine hydroxymethyltransferase, reversible (EC 2.1.2.1), encoded by SEED_fig_53246_47_peg_2711.
- Acetyl-CoA + Glycine <-> L-2-Amino-3-oxobutanoate + CoA in the cytosol. Glycine C-acetyltransferase (EC 2.3.1.37), encoded by SEED_fig_53246_47_peg_2449.
- L-Serine -> Ammonium + Pyruvate in the cytosol. L-serine deaminase (EC 4.3.1.19), encoded by SEED_fig_53246_47_peg_1182 or SEED_fig_53246_47_peg_149.
- NAD+ + L-Threonine -> L-2-Amino-3-oxobutanoate + H+ + NADH in the cytosol. L-threonine dehydrogenase (EC 1.1.1.103), encoded by SEED_fig_53246_47_peg_2450.

Genes: SEED_fig_53246_47_peg_2986, SEED_fig_53246_47_peg_3302, SEED_fig_53246_47_peg_2711, SEED_fig_53246_47_peg_2449, SEED_fig_53246_47_peg_3969, SEED_fig_53246_47_peg_1723, SEED_fig_53246_47_peg_3501, SEED_fig_53246_47_peg_3665, SEED_fig_53246_47_peg_1730, SEED_fig_53246_47_peg_3872, SEED_fig_53246_47_peg_1182, SEED_fig_53246_47_peg_149, SEED_fig_53246_47_peg_2450